Exchange and demand reactions in an organism or community that the file does not name
Subsystem of SRR9206120.asm1 (Gibbons-Lab/2021_microbiome_course_data), a genome-scale metabolic model of an organism or community that the file does not name. It holds 242 reactions.

Boundary reactions, cytosol, leaves the system: P-Cresol; S-Adenosyl-4-methylthio-2-oxobutanoate; Lipoate (protein bound); Siroheme.
Boundary reactions, extracellular space, both ways: (S)-Propane-1,2-diol; 1,4-alpha-D-glucan; 2',3'-Cyclic AMP; 2',3'-Cyclic CMP; 2',3'-Cyclic GMP; 2',3'-Cyclic UMP; 2,5-diketo-D-gluconate; 2-Aminoethylphosphonate; 2-Dehydro-D-gluconate; N 2 methyl 3 5 dinitrophenyl 4 methyl 3 5 dinitroaniline; 2 methylpropanoic acid; 2-Phosphoglycolate; N N bis 3 5 dinitrotolyl amine; 3 AMP; 3 CMP; 3 methylbutanoic acid; 3 UMP; 4-Amino-5-hydroxymethyl-2-methylpyrimidine; 4-Hydroxy-benzyl alcohol; 4-Hydroxyphenylacetate; Trans 4 Hydroxy L proline; 4 Oxopentanoate; 5'-deoxyribose; 5-Methylthio-D-ribose; L-alanine-D-glutamate-meso-2,6-diaminoheptanedioate-D-alanine; L-alanine-D-glutamate-meso-2,6-diaminoheptanedioate; L-alanine-D-glutamate; L-alanine-L-glutamate; Alpha L Arabinan; L-Cysteate; 3 Hydroxy 10 phenyldecanoic acid; 3 Hydroxy 7 phenylheptanoic acid; 3 Hydroxy 6 phenylhexanoic acid; 3 Hydroxy 9 phenylnonanoic acid; 3 Hydroxy 8 phenyloctanoic acid; 3 Hydroxy 5 phenylpentanoic acic; 4-aminobenzoate-glutamate; L Arabinitol; Acetaldehyde; N-Acetyl-L-glutamate; R Acetoin; Acetamide; Adenine; D-Alanine; L-Alanine; Alginate 5 units of D mannuronate completelly acetylated; D-Allose; N-Acetyl-D-glucosamine(anhydrous)N-Acetylmuramic acid; D Arabinose; L-Arabinose; Alpha-L-Arabinan (3 subunits); L-Arginine; L-Asparagine; Arsenite; L-Aspartate; Biotin; Benzoate; Calcium; L-Carnosine; Cellobiose; Choline; Choline sulfate; Chsterol c; Citrate; Chloride; Carboxymycobactin T (R=8 carbon, final carbon is carboxyl group); CO2; Carbon monoxide; Coenzyme A; Co2+; L-Carnitine; Copper; L-Cysteine; 2,3-dihydroxybenzoate; DAMP; Decanoate (n-C10:0); DCMP; DGMP; DIMP C10H12N4O7P; Deoxyribose; DTMP; DUMP; 1-deoxy-D-xylulose; Enterochelin; Formaldehyde; Fe2+; Iron (Fe3+); Fe(III)dicitrate; 2-3-dihydroxybenzoylserine trimer-Fe-III; Ferrypyoverdine P putida KT2440 specific; Fe-enterobactin; Folate; D-Fructose; L-Fucose; Fumarate; Sn-Glycero-3-phosphocholine; Glycerophosphoglycerol; Glycerophosphoserine; Beta D-Galactose; D-Galactose; D-Galactarate; D-Galactonate; D Galactarate; Galactitol; D-Galacturonate; Glycolaldehyde; D-Glucose; D Gluconate; D-Glucuronate; L-Glutamine; L-Glutamate; Beta-1,3/1,4-glucan (Barley, n=4, Glc beta1->3,4 Glc); Beta-1,3/1,4-glucan (Barley, n=6, Glc beta1->3,4 Glc); Glycine; D-Glyceraldehyde; Glycine betaine; Glycerol 3-phosphate; Glycerol; Glycolate; Reduced glutathione; Guanine; Hydrogen; Hydrogen peroxide; H2O; Hydrogen sulfide; H+; Hydroxylamine; Bicarbonate; 3-[(3aS,4S,5R,7aS)-5-hydroxy-7a-methyl-1-oxo-octahydro-1H-indene-4-carboxylate; L-Histidine; Heptanoate; Hexanoate (n-C6:0); Isobutanol; L-Isoleucine; IMP; Indole; Myo-Inositol; Iron bound extracellular staphyloferrin A; Iron bound extracellular staphyloferrin B; Potassium; D-Lactate; L-Lactate; Lactose; L-Leucine; Lipoate; Laminaribiose; L-Lysine; L-Lyxose; M-Xylene; D-Malate.
Boundary reactions, extracellular space, both ways: L-Malate; Maltose; D-Mannose; Mannotetraose; Methanol; D-Methionine; L-Methionine; L methionine R oxide; L Methionine S oxide; Magnesium; Manganese; Molybdate; Methanesulfonate; Nitrogen; Ammonium; Nitrite; Nitrate; Nitric oxide; O2; Octadecenoate (n-C18:1); Octanoate (n-C8:0); Ornithine; Oxalate; P-methyltoluene; Phenylacetaldehyde; Phenethylamine; L-Phenylalanine; 10 Phenyldecanoic acid; 7 Phenylheptanoic acid; 6 Phenylhexanoic acid; Protoheme; 9 Phenylnonanoic acid; 8 Phenyloctanoic acid; 5 phenylvaleric acid; Phosphate; Pimelate; Diphosphate; L-Proline; L-Prolinylglycine; Pentanoate; Putrescine; Pyoverdine P putida specific; Raffinose; D-Ribose; Riboflavin C17H20N4O6; L-Rhamnose; Sulfur; Salicylate; Salmochelin-S4; Salmochelin-S4-Fe-III; D-Sorbitol; Selenate; D-Serine; L-Serine; Siroheme; Selenite; Sulfite; Sulfate; Spermidine; Staphyloferrin A; Staphyloferrin B; Succinate; Sucrose; D-tartrate; Taurine; Tetrathionate; Thiamin; L-Threonine; Thymine; 2 4 6 Trinitrotoluene; Toluene; Trehalose; L-Tryptophan; L-Tyrosine; UDP-N-acetyl-D-glucosamine; Undecaprenyl diphosphate; Undecaprenyl phosphate; Uracil; Urate; Urea; L-Valine; Xanthine; Xanthosine 5'-phosphate; Xylotriose; D-Xylose; Xylan (4 backbone units, 1 glcur side chain); Xylobiose; Zinc.